KBase model GCF_000025945.1: Terpenoid backbone biosynthesis
Organism: Desulfotalea psychrophila LSv54
12 reactions and 6 genes.
The model file names no subsystems; reactions are grouped by the subsystem or pathway that their identifiers have in BiGG, VMH, KEGG or MetaCyc, so a group may be only a fragment of its pathway.

1. dimethyallyl diphosphate:NADP+ oxidoreductase (rxn04996_c0), EC 1.17.1.2
   NADPH + H+ + 1-Hydroxy-2-methyl-2-butenyl 4-diphosphate => H2O + NADP + DMAPP  (cytosol)
   Genes: DP_RS11065

2. Dimethylallyl-diphosphate:isopentenyl-diphosphate (rxn01213_c0), EC 2.5.1.1
   Isopentenyldiphosphate + DMAPP => PPi + H+ + Geranyldiphosphate  (cytosol)
   Genes: DP_RS13700

3. Geranyl-diphosphate:isopentenyl-diphosphate geranyltrans-transferase (rxn01466_c0), EC 2.5.1.10
   Isopentenyldiphosphate + Geranyldiphosphate => PPi + H+ + Farnesyldiphosphate  (cytosol)
   Genes: DP_RS13700

4. Undecaprenyl diphosphate synthase (rxn09345_c0), EC 2.5.1.31
   8 Isopentenyldiphosphate + Farnesyldiphosphate <=> 8 PPi + 8 H+ + Bactoprenyl diphosphate  (cytosol)
   Genes: DP_RS05830

5. (2E,6E)-farnesyl-diphosphate:isopentenyl-diphosphate farnesyltranstransferase (adding 3 isopentenyl units) (rxn13477_c0), EC 2.5.1.83
   3 Isopentenyldiphosphate + Farnesyldiphosphate => 3 PPi + 3 H+ + all-trans-Hexaprenyl diphosphate  (cytosol)

6. 1-Deoxy-D-xylulose-5-phosphate isomeroreductase (rxn03958_c0), EC 1.1.1.267
   NADP + 2-C-methyl-D-erythritol4-phosphate <=> NADPH + H+ + 1-deoxy-D-xylulose5-phosphate  (cytosol)
   Genes: DP_RS05840

7. 1-hydroxy-2-methyl-2-(E)-butenyl 4-diphosphate reductase (dmpp) (rxn08352_c0), EC 1.17.1.2
   NADH + H+ + 1-Hydroxy-2-methyl-2-butenyl 4-diphosphate => H2O + NAD + DMAPP  (cytosol)
   Genes: DP_RS11065

8. isopentenyl-diphosphate:NAD+ oxidoreductase (rxn08756_c0), EC 1.17.1.2
   NADH + H+ + 1-Hydroxy-2-methyl-2-butenyl 4-diphosphate => H2O + NAD + Isopentenyldiphosphate  (cytosol)
   Genes: DP_RS11065

9. CTP: 2-C-Methyl-D-erythritol 4-phosphate cytidylyltransferase (rxn03907_c0), EC 2.7.7.60
   CTP + 2-C-methyl-D-erythritol4-phosphate <=> PPi + 4--cytidine5-diphospho-2-C-methyl-D-erythritol  (cytosol)
   Genes: DP_RS01280

10. ATP:4-(Cytidine 5'-diphospho)-2-C-methyl-D-erythritol 2-phosphotransferase (rxn03908_c0), EC 2.7.1.148
   ATP + 4--cytidine5-diphospho-2-C-methyl-D-erythritol <=> ADP + H+ + 2-phospho-4--cytidine5-diphospho-2-C-methyl-D-erythritol  (cytosol)
   Genes: DP_RS13885

11. 2-Phospho-4-(cytidine 5'-diphospho)-2-C-methyl-D-erythritol CMP-lyase (cyclizing) (rxn03910_c0), EC 4.6.1.12
   2-phospho-4--cytidine5-diphospho-2-C-methyl-D-erythritol <=> CMP + 2-C-methyl-D-erythritol2-4-cyclodiphosphate  (cytosol)
   Genes: DP_RS01280

12. isopentenyl-diphosphate:NAD(P)+ oxidoreductase (rxn04113_c0), EC 1.17.1.2
   NADPH + H+ + 1-Hydroxy-2-methyl-2-butenyl 4-diphosphate => H2O + NADP + Isopentenyldiphosphate  (cytosol)
   Genes: DP_RS11065